Organism: Homo sapiens
Category: Metabolite Pathway / Metabolic

Summary:
A triglyceride (TG, triacylglycerol, TAG, or triacylglyceride) is an ester derived from glycerol and three fatty acids. Triglycerides are the main constituents of body fat in humans and other animals, as well as vegetable fat. They are also present in the blood to enable the bidirectional transference of adipose fat and blood glucose from the liver, and are a major component of human skin oils. (Wikipedia) De novo biosynthesis of triglycerides is also known as the phosphatidic acid pathway, and it is mainly associated with the liver and adipose tissue. All membrane-localized enzymes are coloured dark green in the image. First, dihydroxyacetone phosphate (or glycerone phosphate) from glycolysis is used by the cytosolic enzyme glycerol-3-phosphate dehydrogenase [NAD(+)] to synthesize sn-glycerol 3-phosphate. Second, the mitochondrial outer membrane enzyme glycerol-3-phosphate acyltransferase esterifies an acyl-group to the sn-1 position of sn-glycerol 3-phosphate to form 1-acyl-sn-glycerol 3-phosphate (lysophosphatidic acid or LPA). The next three steps are localized to the endoplasmic reticulum membrane. The enzyme 1-acyl-sn-glycerol-3-phosphate acyltransferase converts LPA into phosphatidic acid (1,2-diacyl-sn-glycerol 3-phosphate) by esterifying an acyl-group to the sn-2 position of the glycerol backbone. Next, magnesium-dependent phosphatidate phosphatase catalyzes the conversion of phosphatidic acid into diacylglycerol. Last, the enzyme diacylglycerol O-acyltransferase synthesizes triacylglycerol from diacylglycerol and a fatty acyl-CoA.

Reactions and transport:
1. NADH + Dihydroxyacetone phosphate + Hydrogen Ion => NAD + Glycerol 3-phosphate; catalysed by Glycerol-3-phosphate dehydrogenase [NAD(+)], cytoplasmic (GPD1)
2. Glycerol 3-phosphate + cis-Vaccenoyl-CoA => Coenzyme A + LPA(18:1(11Z)/0:0); catalysed by Glycerol-3-phosphate acyltransferase 1, mitochondrial (GPAM)
3. Palmitoleyl-CoA + LPA(18:1(11Z)/0:0) => Coenzyme A + PA(18:1(11Z)/16:1(9Z)); catalysed by 1-acyl-sn-glycerol-3-phosphate acyltransferase alpha (AGPAT1)
4. Water + PA(18:1(11Z)/16:1(9Z)) => DG(18:1(11Z)/16:1(9Z)/0:0) + Phosphate; catalysed by Phosphatidate phosphatase LPIN1 (LPIN1)
5. Osbondoyl-CoA + DG(18:1(11Z)/16:1(9Z)/0:0) => Coenzyme A + TG(18:1(11Z)/16:1(9Z)/22:5(4Z,7Z,10Z,13Z,16Z)); catalysed by Diacylglycerol O-acyltransferase 1 (DGAT1)

Linked pathways:
Glycolysis via Dihydroxyacetone phosphate

Proteins:
Glycerol-3-phosphate acyltransferase 1, mitochondrial (GPAM, Q9HCL2); Glycerol-3-phosphate dehydrogenase [NAD(+)], cytoplasmic (GPD1, P21695); 1-acyl-sn-glycerol-3-phosphate acyltransferase alpha (AGPAT1, Q99943); Diacylglycerol O-acyltransferase 1 (DGAT1, O75907); Phosphatidate phosphatase LPIN1 (LPIN1, Q14693)

Metabolites:
Coenzyme A; DG(18:1(11Z)/16:1(9Z)/0:0); Dihydroxyacetone phosphate; Glycerol 3-phosphate; Hydrogen Ion; LPA(18:1(11Z)/0:0); NAD; NADH; Osbondoyl-CoA; PA(18:1(11Z)/16:1(9Z)); Palmitoleyl-CoA; Phosphate; TG(18:1(11Z)/16:1(9Z)/22:5(4Z,7Z,10Z,13Z,16Z)); Water; cis-Vaccenoyl-CoA

References:
PMID 18238778, PMID 21873652, PMID 16214399, PMID 8944226, PMID 24549054, PMID 7772607, PMID 14702039, PMID 17974005

Pathway: De Novo Triacylglycerol Biosynthesis TG(18:1(11Z)/16:1(9Z)/22:5(4Z,7Z,10Z,13Z,16Z)) (SMP0021806, PW022681)